Folate transport and metabolism - Sulfolobus acidocaldarius N8
KEGG pathway sacn04981
Organism: Sulfolobus acidocaldarius N8 (Prokaryotes > Archaea > Thermoproteota > Sulfolobus)
The steps and any description are KEGG's general ones. This genome's genes are matched to them by orthology.
Only part of this genome's gene assignments is listed here.
Class: Organismal Systems > Digestive system

## Genes
- glyA (SacN8_06625): serine hydroxymethyltransferase [K00600; EC 2.1.2.1]
- SacN8_02195: 5-formyltetrahydrofolate cyclo-ligase [K01934; EC 6.3.3.2]
